Microbial metabolism in diverse environments - Microchaete diplosiphon (part 2 of 2)
KEGG pathway mdp01120
Organism: Microchaete diplosiphon (Prokaryotes > Bacteria > Cyanobacteriota > Microchaete)
The steps and any description are KEGG's general ones. This genome's genes are matched to them by orthology.
Only part of this genome's gene assignments is listed here.

Further reactions:
L-Glutamate <=> L-Glutamine. 2 L-Glutamate + 2 Oxidized ferredoxin <=> L-Glutamine + 2-Oxoglutarate + 2 Reduced ferredoxin + 2 H+ (R00021, EC 1.4.7.1). Catalysed by glutamate synthase (ferredoxin): NIES3275_38050.
L-Glutamate <=> 2-Oxoglutarate. L-Glutamate + NAD+ + H2O <=> 2-Oxoglutarate + Ammonia + NADH + H+ (R00243, EC 1.4.1.3). Catalysed by glutamate dehydrogenase (NAD(P)+): NIES3275_65280.
2-Oxoglutarate <=> Succinyl-CoA. 2-Oxoglutarate + CoA + NAD+ <=> Succinyl-CoA + CO2 + NADH + H+ (R08549, EC 1.2.1.105). Catalysed by dihydrolipoyl dehydrogenase: NIES3275_41250.
4-Aminobutanoate <=> Succinate semialdehyde. 4-Aminobutanoate + 2-Oxoglutarate <=> Succinate semialdehyde + L-Glutamate (R01648, EC 2.6.1.19). Catalysed by 4-aminobutyrate aminotransferase: NIES3275_13880.
L-Glutamate <=> L-Glutamyl-tRNA(Glu). tRNA(Glu) + L-Glutamate + ATP <=> L-Glutamyl-tRNA(Glu) + Diphosphate + AMP (R05578, EC 6.1.1.17). Catalysed by glutamyl-tRNA synthetase: gltX (NIES3275_56020).
L-Glutamyl-tRNA(Glu) <=> (S)-4-Amino-5-oxopentanoate. L-Glutamyl-tRNA(Glu) + NADPH + H+ <=> (S)-4-Amino-5-oxopentanoate + tRNA(Glu) + NADP+ (R04109, EC 1.2.1.70). Catalysed by glutamyl-tRNA reductase: NIES3275_43320.
(S)-4-Amino-5-oxopentanoate <=> 5-Aminolevulinate. 5-Aminolevulinate <=> (S)-4-Amino-5-oxopentanoate (R02272, EC 5.4.3.8). Catalysed by glutamate-1-semialdehyde 2,1-aminomutase: NIES3275_43970, NIES3275_47090.
5-Aminolevulinate <=> Porphobilinogen. 2 5-Aminolevulinate <=> Porphobilinogen + 2 H2O (R00036, EC 4.2.1.24). Catalysed by porphobilinogen synthase: NIES3275_24420, NIES3275_38860.
Porphobilinogen <=> Hydroxymethylbilane. 4 Porphobilinogen + H2O <=> Hydroxymethylbilane + 4 Ammonia (R00084, EC 2.5.1.61). Catalysed by hydroxymethylbilane synthase: NIES3275_35280.
Hydroxymethylbilane <=> Uroporphyrinogen III. Hydroxymethylbilane <=> Uroporphyrinogen III + H2O (R03165, EC 4.2.1.75). Catalysed by uroporphyrinogen-III synthase: NIES3275_48250; uroporphyrinogen III methyltransferase / synthase: NIES3275_39310.
Uroporphyrinogen III <=> Precorrin 2. 2 S-Adenosyl-L-methionine + Uroporphyrinogen III <=> 2 S-Adenosyl-L-homocysteine + Precorrin 2 (R03194, EC 2.1.1.107). Catalysed by uroporphyrin-III C-methyltransferase: NIES3275_09280; uroporphyrinogen III methyltransferase / synthase: NIES3275_39310.
3-Phospho-D-glycerate <=> 3-Phosphonooxypyruvate. 3-Phospho-D-glycerate + NAD+ <=> 3-Phosphonooxypyruvate + NADH + H+ (R01513, EC 1.1.1.95). Catalysed by D-3-phosphoglycerate dehydrogenase / 2-oxoglutarate reductase: NIES3275_69290.
D-Fructose 6-phosphate <=> D-Erythrose 4-phosphate. D-Fructose 6-phosphate + Orthophosphate <=> Acetyl phosphate + D-Erythrose 4-phosphate + H2O (R00761, EC 4.1.2.22). Catalysed by xylulose-5-phosphate/fructose-6-phosphate phosphoketolase: NIES3275_45190.
D-Fructose 6-phosphate <=> D-Fructose 1,6-bisphosphate. Diphosphate + D-Fructose 6-phosphate <=> Orthophosphate + D-Fructose 1,6-bisphosphate (R00764, EC 2.7.1.90). Catalysed by ATP-dependent phosphofructokinase / diphosphate-dependent phosphofructokinase: NIES3275_01070, NIES3275_74660.
D-Ribose 5-phosphate <=> 5-Phospho-alpha-D-ribose 1-diphosphate. ATP + D-Ribose 5-phosphate <=> AMP + 5-Phospho-alpha-D-ribose 1-diphosphate (R01049, EC 2.7.6.1). Catalysed by ribose-phosphate pyrophosphokinase: NIES3275_55120.
L-Serine <=> O-Acetyl-L-serine. L-Serine + Acetyl-CoA <=> O-Acetyl-L-serine + CoA (R00586, EC 2.3.1.30). Catalysed by serine O-acetyltransferase: NIES3275_22760, NIES3275_27320, NIES3275_43270.
Hydrogen sulfide + O-Acetyl-L-serine <=> Acetate + L-Cysteine. O-Acetyl-L-serine + Hydrogen sulfide <=> L-Cysteine + Acetate (R00897, EC 2.5.1.47). Catalysed by cysteine synthase: NIES3275_07730, NIES3275_21010, NIES3275_22780, NIES3275_42070.
L-Serine <=> 5,10-Methylenetetrahydromethanopterin. L-Serine + 5,6,7,8-Tetrahydromethanopterin <=> 5,10-Methylenetetrahydromethanopterin + Glycine + H2O (R09099, EC 2.1.2.1). Catalysed by glycine hydroxymethyltransferase: NIES3275_62490.
2-Phospho-D-glycerate <=> 3-Phospho-D-glycerate (R01518, EC 5.4.2.12). Catalysed by 2,3-bisphosphoglycerate-independent phosphoglycerate mutase: NIES3275_03980.
alpha-D-Glucose 6-phosphate <=> beta-D-Fructose 6-phosphate (R02740, EC 5.3.1.9). Catalysed by glucose-6-phosphate isomerase: NIES3275_43410.
4-Hydroxybenzoate <=> Phenol. 4-Hydroxybenzoate <=> Phenol + CO2 (R01238, EC 4.1.1.61). Catalysed by flavin prenyltransferase: NIES3275_64130.
S-(Hydroxymethyl)glutathione <=> S-Formylglutathione. S-(Hydroxymethyl)glutathione + NAD+ <=> S-Formylglutathione + NADH + H+ (R06983, EC 1.1.1.284). Catalysed by S-(hydroxymethyl)glutathione dehydrogenase / alcohol dehydrogenase: NIES3275_45230.
S-Formylglutathione <=> Formate. S-Formylglutathione + H2O <=> Formate + Glutathione (R00527, EC 3.1.2.12). Catalysed by S-formylglutathione hydrolase: NIES3275_39130.
D-Gluconic acid <=> 6-Phospho-D-gluconate. ATP + D-Gluconic acid <=> ADP + 6-Phospho-D-gluconate (R01737, EC 2.7.1.12). Catalysed by gluconokinase: NIES3275_03060.
L-Aspartate 4-semialdehyde <=> (2S,4S)-4-Hydroxy-2,3,4,5-tetrahydrodipicolinate. L-Aspartate 4-semialdehyde + Pyruvate <=> (2S,4S)-4-Hydroxy-2,3,4,5-tetrahydrodipicolinate + H2O (R10147, EC 4.3.3.7). Catalysed by 4-hydroxy-tetrahydrodipicolinate synthase: dapA (NIES3275_29450).
Xanthine <=> Urate. Xanthine + NAD+ + H2O <=> Urate + NADH + H+ (R02103, EC 1.17.1.4). Catalysed by xanthine dehydrogenase YagR molybdenum-binding subunit: NIES3275_34250; xanthine dehydrogenase YagS FAD-binding subunit: NIES3275_34240.
(S)-Allantoin <=> Allantoate. (S)-Allantoin + H2O <=> Allantoate (R02425, EC 3.5.2.5). Catalysed by allantoinase: NIES3275_11310.
Urea <=> HCO3- + Ammonia. Urea + 2 H2O <=> HCO3- + 2 Ammonia (R13420, EC 3.5.1.5). Catalysed by urease subunit alpha: NIES3275_29630; urease subunit beta: NIES3275_29650; urease subunit gamma: ureA (NIES3275_29660).
Ammonia <=> L-Glutamine. ATP + L-Glutamate + Ammonia <=> ADP + Orthophosphate + L-Glutamine (R00253, EC 6.3.1.2). Catalysed by glutamine synthetase: NIES3275_16700, NIES3275_74900.
Urate <=> 5-Hydroxyisourate. Urate + NADH + H+ + Oxygen <=> 5-Hydroxyisourate + NAD+ + H2O (R09514, EC 1.14.13.113). Catalysed by FAD-dependent urate hydroxylase: NIES3275_19750.
Acrylic acid <=> Acrylamide. Acrylic acid + Ammonia <=> Acrylamide + H2O (R05551, EC 3.5.1.4). Catalysed by amidase: NIES3275_31280.
Sulfate <=> Adenylyl sulfate. ADP + Sulfate <=> Orthophosphate + Adenylyl sulfate (R00530, EC 2.7.7.5). Catalysed by sulfate adenylyltransferase (ADP) / ATP adenylyltransferase: NIES3275_31240.
3'-Phosphoadenylyl sulfate <=> Adenylyl sulfate. 3'-Phosphoadenylyl sulfate + H2O <=> Adenylyl sulfate + Orthophosphate (R00508, EC 3.1.3.7). Catalysed by 3'(2'), 5'-bisphosphate nucleotidase: NIES3275_05820.
Hydrogen sulfide <=> Polysulfide. n Hydrogen sulfide + n Quinone <=> Polysulfide + n Hydroquinone (R10152, EC 1.8.5.4). Catalysed by sulfide:quinone oxidoreductase: sqr (NIES3275_47950).
Nitrogen <=> Ammonia. 16 ATP + Nitrogen + 8 Reduced ferredoxin + 8 H+ + 16 H2O <=> 16 Orthophosphate + 16 ADP + 8 Oxidized ferredoxin + 2 Ammonia + Hydrogen (R05185, EC 1.18.6.1). Catalysed by nitrogenase molybdenum-iron protein beta chain: NIES3275_28350.
Thiosulfate <=> Sulfite. Thiosulfate + Cyanide ion <=> Sulfite + Thiocyanate (R01931, EC 2.8.1.1). Catalysed by thiosulfate/3-mercaptopyruvate sulfurtransferase: NIES3275_25070, NIES3275_28530, NIES3275_39070.
UDP-glucose <=> UDP-glucuronate. UDP-glucose + H2O + 2 NAD+ <=> UDP-glucuronate + 2 NADH + 2 H+ (R00286, EC 1.1.1.22). Catalysed by UDPglucose 6-dehydrogenase: NIES3275_60450.
(R)-Lactate <=> Pyruvate. (R)-Lactate + NAD+ <=> Pyruvate + NADH + H+ (R00704, EC 1.1.1.28). Catalysed by D-lactate dehydrogenase: NIES3275_64930.
Ethanol <=> Acetaldehyde. Ethanol + NAD+ <=> Acetaldehyde + NADH + H+ (R00754, EC 1.1.1.1). Catalysed by S-(hydroxymethyl)glutathione dehydrogenase / alcohol dehydrogenase: NIES3275_45230; alcohol dehydrogenase, propanol-preferring: NIES3275_14380.
D-Fructose 1-phosphate <=> Glycerone phosphate. D-Fructose 1-phosphate <=> Glycerone phosphate + D-Glyceraldehyde (R02568, EC 4.1.2.13). Catalysed by fructose-bisphosphate aldolase, class II: NIES3275_19080; fructose-bisphosphate aldolase, class I: NIES3275_02870.
beta-D-Glucose <=> D-Glucono-1,5-lactone. beta-D-Glucose + NAD+ <=> D-Glucono-1,5-lactone + NADH + H+ (R01520, EC 1.1.1.47). Catalysed by glucose 1-dehydrogenase: NIES3275_02490, NIES3275_13230, NIES3275_15590.
beta-D-Glucose <=> D-Glucono-1,5-lactone. beta-D-Glucose + NADP+ <=> D-Glucono-1,5-lactone + NADPH + H+ (R01521, EC 1.1.1.47). Catalysed by glucose 1-dehydrogenase: NIES3275_02490, NIES3275_13230, NIES3275_15590.
beta-D-Glucose <=> beta-D-Glucose 6-phosphate. ATP + beta-D-Glucose <=> ADP + beta-D-Glucose 6-phosphate (R01600, EC 2.7.1.2). Catalysed by glucokinase: NIES3275_46510; glucokinase: NIES3275_60550.
beta-D-Glucose <=> beta-D-Glucose 6-phosphate. Polyphosphate + beta-D-Glucose <=> Polyphosphate + beta-D-Glucose 6-phosphate (R02187, EC 2.7.1.63). Catalysed by polyphosphate glucokinase: NIES3275_07410.
alpha-D-Glucose <=> alpha-D-Glucose 6-phosphate. ATP + alpha-D-Glucose <=> ADP + alpha-D-Glucose 6-phosphate (R01786, EC 2.7.1.2). Catalysed by glucokinase: NIES3275_46510; glucokinase: NIES3275_60550.
alpha-D-Glucose <=> alpha-D-Glucose 6-phosphate. Polyphosphate + alpha-D-Glucose <=> Polyphosphate + alpha-D-Glucose 6-phosphate (R02189, EC 2.7.1.63). Catalysed by polyphosphate glucokinase: NIES3275_07410.
D-Glucose 1-phosphate <=> alpha-D-Glucose 6-phosphate (R00959, EC 5.4.2.2). Catalysed by phosphoglucomutase: NIES3275_21800.
Benzoyl phosphate <=> Benzoate. Benzoyl phosphate + H2O <=> Benzoate + Orthophosphate (R01421, EC 3.6.1.7). Catalysed by acylphosphatase: NIES3275_19050.
D-Glucuronate <=> D-Fructuronate (R01482, EC 5.3.1.12). Catalysed by glucuronate isomerase: NIES3275_03040.
Pyridoxine <=> Pyridoxal. Pyridoxine + NADP+ <=> Pyridoxal + NADPH + H+ (R01708, EC 1.1.1.65). Catalysed by pyridoxine 4-dehydrogenase: NIES3275_41050.
Pyridoxamine <=> Pyridoxal. Pyridoxamine + H2O + Oxygen <=> Pyridoxal + Ammonia + Hydrogen peroxide (R01710, EC 1.4.3.5). Catalysed by pyridoxamine 5'-phosphate oxidase: NIES3275_43260, NIES3275_63850.
Pyridoxine <=> Pyridoxal. Pyridoxine + Oxygen <=> Pyridoxal + Hydrogen peroxide (R01711, EC 1.4.3.5). Catalysed by pyridoxamine 5'-phosphate oxidase: NIES3275_43260, NIES3275_63850.
L-Homoserine <=> O-Phospho-L-homoserine. ATP + L-Homoserine <=> ADP + O-Phospho-L-homoserine (R01771, EC 2.7.1.39). Catalysed by homoserine kinase: NIES3275_14150.
O-Phospho-L-homoserine <=> L-Threonine. O-Phospho-L-homoserine + H2O <=> L-Threonine + Orthophosphate (R01466, EC 4.2.3.1). Catalysed by threonine synthase: NIES3275_40080, NIES3275_65920.
L-Threonine <=> Glycine. L-Threonine <=> Glycine + Acetaldehyde (R00751, EC 4.1.2.48). Catalysed by threonine aldolase: NIES3275_39510.
L-Homoserine <=> L-Aspartate 4-semialdehyde. L-Homoserine + NAD+ <=> L-Aspartate 4-semialdehyde + NADH + H+ (R01773, EC 1.1.1.3). Catalysed by homoserine dehydrogenase: NIES3275_49520.
L-Homoserine <=> L-Aspartate 4-semialdehyde. L-Homoserine + NADP+ <=> L-Aspartate 4-semialdehyde + NADPH + H+ (R01775, EC 1.1.1.3). Catalysed by homoserine dehydrogenase: NIES3275_49520.
L-Homoserine <=> O-Succinyl-L-homoserine. Succinyl-CoA + L-Homoserine <=> CoA + O-Succinyl-L-homoserine (R01777, EC 2.3.1.46). Catalysed by homoserine O-acetyltransferase/O-succinyltransferase: NIES3275_31380.
LL-2,6-Diaminoheptanedioate <=> meso-2,6-Diaminoheptanedioate (R02735, EC 5.1.1.7). Catalysed by diaminopimelate epimerase: dapF (NIES3275_65960).
meso-2,6-Diaminoheptanedioate <=> L-Lysine. meso-2,6-Diaminoheptanedioate <=> L-Lysine + CO2 (R00451, EC 4.1.1.20). Catalysed by diaminopimelate decarboxylase: NIES3275_00730.
2-Aminoethylphosphonate <=> Phosphonoacetaldehyde. 2-Aminoethylphosphonate + Pyruvate <=> Phosphonoacetaldehyde + L-Alanine (R04152, EC 2.6.1.37). Catalysed by 2-aminoethylphosphonate-pyruvate transaminase: dhsS (NIES3275_60650).
O-Phospho-L-serine <=> 3-Phosphonooxypyruvate. O-Phospho-L-serine + 2-Oxoglutarate <=> 3-Phosphonooxypyruvate + L-Glutamate (R04173, EC 2.6.1.52). Catalysed by phosphoserine aminotransferase: NIES3275_41860.
2,3,4,5-Tetrahydrodipicolinate <=> (2S,4S)-4-Hydroxy-2,3,4,5-tetrahydrodipicolinate. 2,3,4,5-Tetrahydrodipicolinate + NAD+ + H2O <=> (2S,4S)-4-Hydroxy-2,3,4,5-tetrahydrodipicolinate + NADH + H+ (R04198, EC 1.17.1.8). Catalysed by 4-hydroxy-tetrahydrodipicolinate reductase: NIES3275_42960.
2,3,4,5-Tetrahydrodipicolinate <=> (2S,4S)-4-Hydroxy-2,3,4,5-tetrahydrodipicolinate. 2,3,4,5-Tetrahydrodipicolinate + NADP+ + H2O <=> (2S,4S)-4-Hydroxy-2,3,4,5-tetrahydrodipicolinate + NADPH + H+ (R04199, EC 1.17.1.8). Catalysed by 4-hydroxy-tetrahydrodipicolinate reductase: NIES3275_42960.
Protoanemonin <=> cis-Acetylacrylate. Protoanemonin + H2O <=> cis-Acetylacrylate (R05510, EC 3.1.1.45). Catalysed by carboxymethylenebutenolidase: NIES3275_28200, NIES3275_29360, NIES3275_34150, NIES3275_48170, NIES3275_68150.
N-Succinyl-LL-2,6-diaminoheptanedioate <=> N-Succinyl-2-L-amino-6-oxoheptanedioate. N-Succinyl-LL-2,6-diaminoheptanedioate + 2-Oxoglutarate <=> N-Succinyl-2-L-amino-6-oxoheptanedioate + L-Glutamate (R04475, EC 2.6.1.17). Catalysed by acetylornithine/N-succinyldiaminopimelate aminotransferase: NIES3275_50990.
cis-4-Carboxymethylenebut-2-en-4-olide <=> 2-Maleylacetate. cis-4-Carboxymethylenebut-2-en-4-olide + H2O <=> 2-Maleylacetate (R03893, EC 3.1.1.45). Catalysed by carboxymethylenebutenolidase: NIES3275_28200, NIES3275_29360, NIES3275_34150, NIES3275_48170, NIES3275_68150.
Chloroacetaldehyde <=> Chloroacetic acid. Chloroacetaldehyde + NAD+ + H2O <=> Chloroacetic acid + NADH + H+ (R05286, EC 1.2.1.3). Catalysed by aldehyde dehydrogenase (NAD+): NIES3275_29570.
Chloroacetic acid <=> Glycolate. Chloroacetic acid + H2O <=> Glycolate + Hydrochloric acid (R05287, EC 3.8.1.2). Catalysed by 2-haloacid dehalogenase: NIES3275_59350.
trans-3-Chloro-2-propene-1-ol <=> trans-3-Chloroallyl aldehyde. trans-3-Chloro-2-propene-1-ol + NAD+ <=> trans-3-Chloroallyl aldehyde + NADH + H+ (R05233, EC 1.1.1.1). Catalysed by S-(hydroxymethyl)glutathione dehydrogenase / alcohol dehydrogenase: NIES3275_45230; alcohol dehydrogenase, propanol-preferring: NIES3275_14380.
trans-3-Chloroallyl aldehyde <=> trans-3-Chloroacrylic acid. trans-3-Chloroallyl aldehyde + H2O <=> trans-3-Chloroacrylic acid + 2 H+ (R05237, EC 1.2.1.3). Catalysed by aldehyde dehydrogenase (NAD+): NIES3275_29570.
cis-3-Chloro-2-propene-1-ol <=> cis-3-Chloroallyl aldehyde. cis-3-Chloro-2-propene-1-ol + NAD+ <=> cis-3-Chloroallyl aldehyde + NADH + H+ (R05234, EC 1.1.1.1). Catalysed by S-(hydroxymethyl)glutathione dehydrogenase / alcohol dehydrogenase: NIES3275_45230; alcohol dehydrogenase, propanol-preferring: NIES3275_14380.
cis-3-Chloroallyl aldehyde <=> cis-3-Chloroacrylic acid. cis-3-Chloroallyl aldehyde + H2O <=> cis-3-Chloroacrylic acid + 2 H+ (R05238, EC 1.2.1.3). Catalysed by aldehyde dehydrogenase (NAD+): NIES3275_29570.
cis-2-Chloro-4-carboxymethylenebut-2-en-1,4-olide <=> 2-Chloromaleylacetate. cis-2-Chloro-4-carboxymethylenebut-2-en-1,4-olide + H2O <=> 2-Chloromaleylacetate (R05511, EC 3.1.1.45). Catalysed by carboxymethylenebutenolidase: NIES3275_28200, NIES3275_29360, NIES3275_34150, NIES3275_48170, NIES3275_68150.
trans-4-Carboxymethylenebut-2-en-4-olide <=> 2-Maleylacetate. trans-4-Carboxymethylenebut-2-en-4-olide + H2O <=> 2-Maleylacetate (R06838, EC 3.1.1.45). Catalysed by carboxymethylenebutenolidase: NIES3275_28200, NIES3275_29360, NIES3275_34150, NIES3275_48170, NIES3275_68150.
N-Cyclohexylformamide <=> Cyclohexyl isocyanide. N-Cyclohexylformamide <=> Cyclohexyl isocyanide + H2O (R05771, EC 4.2.1.103). Catalysed by cyclohexyl-isocyanide hydratase: NIES3275_63250.
2,5-Dichloro-carboxymethylenebut-2-en-4-olide <=> 2,5-Dichloro-4-oxohex-2-enedioate. 2,5-Dichloro-carboxymethylenebut-2-en-4-olide + H2O <=> 2,5-Dichloro-4-oxohex-2-enedioate (R06835, EC 3.1.1.45). Catalysed by carboxymethylenebutenolidase: NIES3275_28200, NIES3275_29360, NIES3275_34150, NIES3275_48170, NIES3275_68150.
1-Hydroxymethylnaphthalene <=> 1-Naphthaldehyde. 1-Hydroxymethylnaphthalene + NAD+ <=> 1-Naphthaldehyde + NADH + H+ (R06917, EC 1.1.1.1). Catalysed by S-(hydroxymethyl)glutathione dehydrogenase / alcohol dehydrogenase: NIES3275_45230; alcohol dehydrogenase, propanol-preferring: NIES3275_14380.
(2-Naphthyl)methanol <=> 2-Naphthaldehyde. (2-Naphthyl)methanol + NAD+ <=> 2-Naphthaldehyde + NADH + H+ (R06927, EC 1.1.1.1). Catalysed by S-(hydroxymethyl)glutathione dehydrogenase / alcohol dehydrogenase: NIES3275_45230; alcohol dehydrogenase, propanol-preferring: NIES3275_14380.
2-Phenylacetamide <=> Phenylacetic acid. 2-Phenylacetamide + H2O <=> Phenylacetic acid + Ammonia (R02540, EC 3.5.1.4). Catalysed by amidase: NIES3275_31280.
Benzamide <=> Benzoate. Benzamide + H2O <=> Benzoate + Ammonia (R05590, EC 3.5.1.4). Catalysed by amidase: NIES3275_31280.
2,4-Diamino-6-nitrotoluene <=> 2,4-Diamino-6-hydroxylaminotoluene (R08034, EC 1.12.99.6). Catalysed by uptake hydrogenase small subunit: NIES3275_67510; uptake hydrogenase large subunit: NIES3275_67500.
5-Fluoromuconolactone <=> 2-Maleylacetate. 5-Fluoromuconolactone + H2O <=> 2-Maleylacetate + Hydrofluoric acid (R08120, EC 3.1.1.45). Catalysed by carboxymethylenebutenolidase: NIES3275_28200, NIES3275_29360, NIES3275_34150, NIES3275_48170, NIES3275_68150.
4-Fluoromuconolactone <=> 2-Maleylacetate. 4-Fluoromuconolactone + H2O <=> 2-Maleylacetate + Hydrofluoric acid (R08121, EC 3.1.1.45). Catalysed by carboxymethylenebutenolidase: NIES3275_28200, NIES3275_29360, NIES3275_34150, NIES3275_48170, NIES3275_68150.
2,3,5-Trichlorodienelactone <=> 2,3,5-Trichloromaleylacetate. 2,3,5-Trichlorodienelactone + H2O <=> 2,3,5-Trichloromaleylacetate (R09136, EC 3.1.1.45). Catalysed by carboxymethylenebutenolidase: NIES3275_28200, NIES3275_29360, NIES3275_34150, NIES3275_48170, NIES3275_68150.
3-Chloro-2-methyldienelactone <=> 3-Chloro-2-methylmaleylacetate. 3-Chloro-2-methyldienelactone + H2O <=> 3-Chloro-2-methylmaleylacetate (R09220, EC 3.1.1.45). Catalysed by carboxymethylenebutenolidase: NIES3275_28200, NIES3275_29360, NIES3275_34150, NIES3275_48170, NIES3275_68150.
2-Chloro-5-methyl-cis-dienelactone <=> 2-Chloro-5-methylmaleylacetate. 2-Chloro-5-methyl-cis-dienelactone + H2O <=> 2-Chloro-5-methylmaleylacetate (R09222, EC 3.1.1.45). Catalysed by carboxymethylenebutenolidase: NIES3275_28200, NIES3275_29360, NIES3275_34150, NIES3275_48170, NIES3275_68150.
Methanesulfonic acid <=> Sulfite. Methanesulfonic acid + Reduced FMN + Oxygen <=> FMN + Sulfite + H2O + Formaldehyde (R10206, EC 1.14.14.34, 1.14.14.5). Catalysed by FMN reductase: NIES3275_07110; alkanesulfonate monooxygenase: NIES3275_07120, NIES3275_18690, NIES3275_18760, NIES3275_31950.

Other genes on the map:
NIES3275_15190: luciferase family protein [K17228; EC 1.14.14.35]
NIES3275_15200: luciferase family protein [K17228; EC 1.14.14.35]

Modules complete in this genome:
Pentose phosphate pathway (Pentose phosphate cycle) (M00004)
Pentose phosphate pathway, oxidative phase, glucose-6P => ribulose-5P (M00006)
Pentose phosphate pathway, non-oxidative phase, fructose-6P => ribose-5P (M00007)
Assimilatory sulfate reduction, sulfate => H2S (M00176)
Assimilatory nitrate reduction, nitrate => ammonia (M00531)
CAM (Crassulacean acid metabolism), dark (M00168)
Reductive pentose phosphate cycle (Calvin cycle) (M00165)
